Metabolic pathways - Bordetella bronchialis (part 5 of 8)
KEGG pathway bbro01100
Organism: Bordetella bronchialis (Prokaryotes > Bacteria > Betaproteobacteria > Bordetella)
Derived from the reference map by orthology, which does not show that the pathway is active here.

## Pantothenate biosynthesis, valine/L-aspartate => pantothenate (module M00119, partly present)
3) 2-Dehydropantoate <=> (R)-Pantoate. (R)-Pantoate + NADP+ <=> 2-Dehydropantoate + NADPH + H+ (R02472, EC 1.1.1.169). Catalysed by 2-dehydropantoate 2-reductase: BAU06_00395, BAU06_01960, BAU06_03175, BAU06_04285, BAU06_21105.
4) New starting compound: L-Aspartate <=> beta-Alanine. Reaction R00489. No gene is listed for this step.
5) (R)-Pantoate + beta-Alanine <=> Pantothenate. ATP + (R)-Pantoate + beta-Alanine <=> AMP + Diphosphate + Pantothenate (R02473, EC 6.3.2.1). Catalysed by pantoate--beta-alanine ligase: BAU06_22925.

## Ketone body biosynthesis, acetyl-CoA => acetoacetate/3-hydroxybutyrate/acetone (module M00088, partly present)
1) Acetyl-CoA <=> Acetoacetyl-CoA. Reaction R00238 (BAU06_00520, BAU06_04175, BAU06_08325, BAU06_24880), as in step 28 of module M00087.
2) Acetoacetyl-CoA + Acetyl-CoA <=> (S)-3-Hydroxy-3-methylglutaryl-CoA. Reaction R01978. No gene is listed for this step.
3) (S)-3-Hydroxy-3-methylglutaryl-CoA <=> Acetoacetate + Acetyl-CoA. Reaction R01360 (BAU06_02375, BAU06_13365, BAU06_17415, BAU06_24220, BAU06_24940), as in step 8 of module M00036.
4) Acetoacetate <=> (R)-3-Hydroxybutanoate. (R)-3-Hydroxybutanoate + NAD+ <=> Acetoacetate + NADH + H+ (R01361, EC 1.1.1.30). Catalysed by 3-hydroxybutyrate dehydrogenase: BAU06_06370, BAU06_19210.
5) From the product of step 3: Acetoacetate <=> Acetone. Acetoacetate <=> Acetone + CO2 (R01366, EC 4.1.1.4). Catalysed by acetoacetate decarboxylase: BAU06_24145.

## CDP-Tyv biosynthesis, Glc-1P => CDP-Par => CDP-Tyv (module M01029, partly present)
1) D-Glucose 1-phosphate <=> CDP-glucose. CTP + D-Glucose 1-phosphate <=> Diphosphate + CDP-glucose (R00956, EC 2.7.7.33). Catalysed by glucose-1-phosphate cytidylyltransferase: BAU06_24800.
2) CDP-glucose <=> CDP-4-dehydro-6-deoxy-D-glucose. CDP-glucose <=> CDP-4-dehydro-6-deoxy-D-glucose + H2O (R02426, EC 4.2.1.45). Catalysed by CDP-glucose 4,6-dehydratase: BAU06_24805.
3) CDP-4-dehydro-6-deoxy-D-glucose <=> CDP-4-dehydro-3,6-dideoxy-D-glucose. CDP-4-dehydro-3,6-dideoxy-D-glucose + NAD+ + H2O <=> CDP-4-dehydro-6-deoxy-D-glucose + NADH + H+ (R03391, EC 1.17.1.1). Catalysed by CDP-4-dehydro-6-deoxyglucose reductase, E3: BAU06_08685, BAU06_23800; CDP-4-dehydro-6-deoxyglucose reductase, E1: BAU06_24810. Alternatively: CDP-4-dehydro-3,6-dideoxy-D-glucose + NADP+ + H2O <=> CDP-4-dehydro-6-deoxy-D-glucose + NADPH + H+ (R03392, EC 1.17.1.1). Catalysed by CDP-4-dehydro-6-deoxyglucose reductase, E3: BAU06_08685, BAU06_23800; CDP-4-dehydro-6-deoxyglucose reductase, E1: BAU06_24810.
4) CDP-4-dehydro-3,6-dideoxy-D-glucose <=> CDP-3,6-dideoxy-D-glucose. Reaction R04265. No gene is listed for this step.
5) CDP-3,6-dideoxy-D-glucose <=> CDP-3,6-dideoxy-D-mannose. Reaction R04266. No gene is listed for this step.

## GABA (gamma-Aminobutyrate) shunt (module M00027, partly present)
1) L-Glutamate <=> 4-Aminobutanoate. Reaction R00261. No gene is listed for this step.
2) 4-Aminobutanoate <=> Succinate semialdehyde. 4-Aminobutanoate + Pyruvate <=> Succinate semialdehyde + L-Alanine (R10178, EC 2.6.1.96). Catalysed by 4-aminobutyrate---pyruvate transaminase: BAU06_16795.
3) Succinate semialdehyde <=> Succinate. Succinate semialdehyde + NAD+ + H2O <=> Succinate + NADH + H+ (R00713, EC 1.2.1.16). Catalysed by succinate-semialdehyde dehydrogenase / glutarate-semialdehyde dehydrogenase: gabD (BAU06_02055), BAU06_02415, gabD (BAU06_03705), gabD (BAU06_12020), BAU06_13920, BAU06_13955, BAU06_18000, BAU06_25515. Alternatively: Succinate semialdehyde + NADP+ + H2O <=> Succinate + NADPH + H+ (R00714, EC 1.2.1.16, 1.2.1.79). Catalysed by succinate-semialdehyde dehydrogenase / glutarate-semialdehyde dehydrogenase: gabD, BAU06_02415, BAU06_13920, BAU06_13955, BAU06_18000, BAU06_25515.

## Methionine degradation (module M00035, partly present)
1) L-Methionine <=> S-Adenosyl-L-methionine. Orthophosphate + Diphosphate + S-Adenosyl-L-methionine <=> ATP + L-Methionine + H2O (R00177, EC 2.5.1.6). Catalysed by S-adenosylmethionine synthetase: BAU06_24510.
2) S-Adenosyl-L-methionine <=> S-Adenosyl-L-homocysteine. S-Adenosyl-L-methionine + DNA cytosine <=> S-Adenosyl-L-homocysteine + 5-Methylcytosine in DNA (R04858, EC 2.1.1.37). Catalysed by DNA (cytosine-5)-methyltransferase 1: BAU06_02090.
3) S-Adenosyl-L-homocysteine <=> L-Homocysteine. S-Adenosyl-L-homocysteine + H2O <=> Adenosine + L-Homocysteine (R00192, EC 3.13.2.1). Catalysed by adenosylhomocysteinase: BAU06_24485.
4) L-Serine + L-Homocysteine <=> L-Cystathionine. Reaction R01290. No gene is listed for this step.

## C1-unit interconversion, prokaryotes (module M00140, partly present)
1) Tetrahydrofolate <=> 5,10-Methylenetetrahydrofolate. Reaction R00945 (glyA), as in step 6 of module M00532.
2) 5,10-Methylenetetrahydrofolate <=> 5,10-Methenyltetrahydrofolate. 5,10-Methylenetetrahydrofolate + NADP+ <=> 5,10-Methenyltetrahydrofolate + NADPH (R01220, EC 1.5.1.5). Catalysed by methylenetetrahydrofolate dehydrogenase (NADP+) / methenyltetrahydrofolate cyclohydrolase: BAU06_11180.
3) 5,10-Methenyltetrahydrofolate <=> 10-Formyltetrahydrofolate. 5,10-Methenyltetrahydrofolate + H2O <=> 10-Formyltetrahydrofolate + H+ (R01655, EC 3.5.4.9). Catalysed by methylenetetrahydrofolate dehydrogenase (NADP+) / methenyltetrahydrofolate cyclohydrolase: BAU06_11180.
4) 10-Formyltetrahydrofolate <=> Tetrahydrofolate. Reaction R00943. No gene is listed for this step.

## Isoleucine biosynthesis, pyruvate => 2-oxobutanoate (module M00535, partly present)
1) Pyruvate <=> (R)-2-Methylmalate. Reaction R07399. No gene is listed for this step.
2) (R)-2-Methylmalate <=> 2-Methylmaleate. (R)-2-Methylmalate <=> 2-Methylmaleate + H2O (R03896, EC 4.2.1.35). Catalysed by 3-isopropylmalate/(R)-2-methylmalate dehydratase large subunit: BAU06_01200, BAU06_04330, BAU06_07235, BAU06_09545, BAU06_12120, BAU06_13180, BAU06_19905, BAU06_23230; 3-isopropylmalate/(R)-2-methylmalate dehydratase small subunit: BAU06_01195, BAU06_04335, BAU06_07240, BAU06_09550, BAU06_12125, BAU06_13185, BAU06_19910, BAU06_23225.
3) 2-Methylmaleate <=> D-erythro-3-Methylmalate. 2-Methylmaleate + H2O <=> D-erythro-3-Methylmalate (R03898, EC 4.2.1.35). Catalysed by 3-isopropylmalate/(R)-2-methylmalate dehydratase large subunit: BAU06_01200, BAU06_04330, BAU06_07235, BAU06_09545, BAU06_12120, BAU06_13180, BAU06_19905, BAU06_23230; 3-isopropylmalate/(R)-2-methylmalate dehydratase small subunit: BAU06_01195, BAU06_04335, BAU06_07240, BAU06_09550, BAU06_12125, BAU06_13185, BAU06_19910, BAU06_23225.
4) D-erythro-3-Methylmalate <=> 2-Oxobutanoate. 2-Oxobutanoate + CO2 + NADH + H+ <=> D-erythro-3-Methylmalate + NAD+ (R00994, EC 1.1.1.85). Catalysed by 3-isopropylmalate dehydrogenase: BAU06_09555, BAU06_12030, BAU06_23220.

## Hydroxyproline degradation, trans-4-hydroxy-L-proline => 2-oxoglutarate (module M00948, partly present)
1) Hydroxyproline <=> cis-4-Hydroxy-D-proline (R03296, EC 5.1.1.8). Catalysed by 4-hydroxyproline epimerase: BAU06_08035.
2) cis-4-Hydroxy-D-proline <=> 1-Pyrroline-4-hydroxy-2-carboxylate. Reaction R11428. No gene is listed for this step.
3) 1-Pyrroline-4-hydroxy-2-carboxylate <=> 2,5-Dioxopentanoate. 1-Pyrroline-4-hydroxy-2-carboxylate + H2O <=> 2,5-Dioxopentanoate + Ammonia (R02280, EC 3.5.4.22). Catalysed by 1-pyrroline-4-hydroxy-2-carboxylate deaminase: BAU06_21900.
4) 2,5-Dioxopentanoate <=> 2-Oxoglutarate. 2,5-Dioxopentanoate + NADP+ + H2O <=> 2-Oxoglutarate + NADPH + H+ (R00264, EC 1.2.1.26, 1.2.1.3). Catalysed by aldehyde dehydrogenase (NAD+): BAU06_00435; 2,5-dioxopentanoate dehydrogenase: BAU06_08290.

## Guanine ribonucleotide degradation, GMP => Urate (module M00959, partly present)
1) GMP <=> Guanosine. GMP + H2O <=> Guanosine + Orthophosphate (R01227, EC 3.1.3.5). Catalysed by 5'-nucleotidase: BAU06_01855; 5'/3'-nucleotidase: BAU06_15150.
2) Guanosine <=> Guanine. Guanosine + Orthophosphate <=> Guanine + alpha-D-Ribose 1-phosphate (R02147, EC 2.4.2.1). Catalysed by purine-nucleoside/S-methyl-5'-thioadenosine phosphorylase / adenosine deaminase: BAU06_18230.
3) Guanine <=> Xanthine. Reaction R01676. No gene is listed for this step.
4) Xanthine <=> Urate. Reaction R02103 (BAU06_12965, BAU06_22220, BAU06_12960, BAU06_22225, BAU06_12955, BAU06_22230), as in step 7 of module M00958.

## Thiamine salvage pathway, HMP/HET => TMP (module M00899, partly present)
1) 5-(2-Hydroxyethyl)-4-methylthiazole <=> 4-Methyl-5-(2-phosphooxyethyl)thiazole. Reaction R04448. No gene is listed for this step.
2) New starting compound: 4-Amino-5-hydroxymethyl-2-methylpyrimidine <=> 4-Amino-2-methyl-5-(phosphooxymethyl)pyrimidine. ATP + 4-Amino-5-hydroxymethyl-2-methylpyrimidine <=> ADP + 4-Amino-2-methyl-5-(phosphooxymethyl)pyrimidine (R03471, EC 2.7.1.49). Catalysed by hydroxymethylpyrimidine/phosphomethylpyrimidine kinase: BAU06_22755, BAU06_23400.
3) 4-Amino-2-methyl-5-(phosphooxymethyl)pyrimidine <=> 4-Amino-5-hydroxymethyl-2-methylpyrimidine diphosphate. Reaction R04509 (BAU06_22755, BAU06_23400), as in step 7 of module M00127.
4) 4-Amino-5-hydroxymethyl-2-methylpyrimidine diphosphate + 4-Methyl-5-(2-phosphooxyethyl)thiazole <=> Thiamin monophosphate. 4-Amino-5-hydroxymethyl-2-methylpyrimidine diphosphate + 4-Methyl-5-(2-phosphooxyethyl)thiazole <=> Diphosphate + Thiamin monophosphate (R03223, EC 2.5.1.3). Catalysed by thiamine-phosphate pyrophosphorylase: BAU06_22760.

## C10-C20 isoprenoid biosynthesis, bacteria (module M00364, partly present)
1) Dimethylallyl diphosphate + Isopentenyl diphosphate <=> Geranyl diphosphate. Dimethylallyl diphosphate + Isopentenyl diphosphate <=> Diphosphate + Geranyl diphosphate (R01658, EC 2.5.1.1). Catalysed by farnesyl diphosphate synthase: BAU06_17260.
2) Geranyl diphosphate + Isopentenyl diphosphate <=> trans,trans-Farnesyl diphosphate. Geranyl diphosphate + Isopentenyl diphosphate <=> Diphosphate + trans,trans-Farnesyl diphosphate (R02003, EC 2.5.1.10). Catalysed by farnesyl diphosphate synthase: BAU06_17260.
3) trans,trans-Farnesyl diphosphate + Isopentenyl diphosphate <=> Geranylgeranyl diphosphate. Reaction R02061. No gene is listed for this step.

## Polyamine biosynthesis, arginine => agmatine => putrescine => spermidine (module M00133, partly present)
1) L-Arginine <=> Agmatine. L-Arginine <=> Agmatine + CO2 (R00566, EC 4.1.1.19). Catalysed by arginine decarboxylase: BAU06_02490.
2) Agmatine <=> Putrescine. Agmatine + H2O <=> Putrescine + Urea (R01157, EC 3.5.3.11). Catalysed by agmatinase: BAU06_03455.
3) New starting compound: S-Adenosyl-L-methionine <=> S-Adenosylmethioninamine. Reaction R00178. No gene is listed for this step.
4) S-Adenosylmethioninamine + Putrescine <=> Spermidine. Reaction R01920. No gene is listed for this step.

## Glycogen degradation, glycogen => glucose-6P (module M00855, partly present)
1) Starch <=> D-Glucose 1-phosphate. Starch + Orthophosphate <=> Amylose + D-Glucose 1-phosphate (R02111, EC 2.4.1.1). Catalysed by glycogen phosphorylase: BAU06_01910; 4-alpha-glucanotransferase: BAU06_15325.
2) D-Glucose 1-phosphate <=> D-Glucose 6-phosphate (R08639, EC 5.4.2.2). Catalysed by phosphomannomutase / phosphoglucomutase: BAU06_02580, BAU06_07550.

## GDP-DDmanHep biosynthesis, sedoheptulose-7P => GDP-DDmanHep (module M01028, partly present)
1) Sedoheptulose 7-phosphate <=> D-glycero-alpha-D-manno-Heptose 7-phosphate (R09769, EC 5.3.1.28). Catalysed by D-sedoheptulose 7-phosphate isomerase: BAU06_01585.
2) D-glycero-alpha-D-manno-Heptose 7-phosphate <=> D-glycero-alpha-D-manno-Heptose 1,7-bisphosphate. Reaction R09770. No gene is listed for this step.
3) D-glycero-alpha-D-manno-Heptose 1,7-bisphosphate <=> D-glycero-alpha-D-manno-Heptose 1-phosphate. D-glycero-alpha-D-manno-Heptose 1,7-bisphosphate + H2O <=> D-glycero-alpha-D-manno-Heptose 1-phosphate + Orthophosphate (R09771, EC 3.1.3.83). Catalysed by D-glycero-D-manno-heptose 1,7-bisphosphate phosphatase: BAU06_06020, BAU06_20970.
4) D-glycero-alpha-D-manno-Heptose 1-phosphate <=> GDP-D-glycero-alpha-D-manno-heptose. Reaction R09772. No gene is listed for this step.

## UDP-Xyl/L-Ara biosynthesis, UDP-Glc => UDP-Xyl => UDP-L-Ala (module M00997, partly present)
1) UDP-glucose <=> UDP-glucuronate. UDP-glucose + H2O + 2 NAD+ <=> UDP-glucuronate + 2 NADH + 2 H+ (R00286, EC 1.1.1.22). Catalysed by UDPglucose 6-dehydrogenase: BAU06_01075.
2) UDP-glucuronate <=> UDP-D-xylose. UDP-glucuronate <=> UDP-D-xylose + CO2 (R01384, EC 4.1.1.35). Catalysed by UDP-glucuronate decarboxylase: BAU06_21000.
3) UDP-D-xylose <=> UDP-L-arabinose. Reaction R01473. No gene is listed for this step.

## Further reactions
- 3-Hydroxypropionyl-CoA <=> Propenoyl-CoA. 3-Hydroxypropionyl-CoA <=> Propenoyl-CoA + H2O (R03045, EC 4.2.1.17). Catalysed by enoyl-CoA hydratase: BAU06_23680.
- Propanoyl-CoA <=> L-erythro-3-Methylmalyl-CoA. Propanoyl-CoA + Glyoxylate <=> L-erythro-3-Methylmalyl-CoA (R00934, EC 4.1.3.24). Catalysed by malyl-CoA/(S)-citramalyl-CoA lyase: BAU06_24990.
- 3-Methylfumaryl-CoA <=> (3S)-Citramalyl-CoA. 3-Methylfumaryl-CoA + H2O <=> (3S)-Citramalyl-CoA (R09282, EC 4.2.1.153). Catalysed by 3-methylfumaryl-CoA hydratase: BAU06_00055.
- (3S)-Citramalyl-CoA <=> Acetyl-CoA + Pyruvate (R00237, EC 4.1.3.25). Catalysed by malyl-CoA/(S)-citramalyl-CoA lyase: BAU06_24990.
- 2-Hydroxymuconate <=> gamma-Oxalocrotonate (R03966, EC 5.3.2.6). Catalysed by 4-oxalocrotonate tautomerase: BAU06_04200, BAU06_08320.
- 2-Hydroxy-5-methyl-cis,cis-muconate <=> 2-Oxo-5-methyl-cis-muconate (R05389, EC 5.3.2.6). Catalysed by 4-oxalocrotonate tautomerase: BAU06_04200, BAU06_08320.
- 3-Oxo-OPC8-CoA <=> OPC6-CoA. OPC6-CoA + Acetyl-CoA <=> CoA + 3-Oxo-OPC8-CoA (R07891, EC 2.3.1.16). Catalysed by acetyl-CoA acyltransferase: BAU06_24880.
- 3-Oxo-OPC6-CoA <=> OPC4-CoA. OPC4-CoA + Acetyl-CoA <=> CoA + 3-Oxo-OPC6-CoA (R07895, EC 2.3.1.16). Catalysed by acetyl-CoA acyltransferase: BAU06_24880.
- 3-Oxo-OPC4-CoA <=> (+)-7-Isojasmonic acid CoA. (+)-7-Isojasmonic acid CoA + Acetyl-CoA <=> CoA + 3-Oxo-OPC4-CoA (R07899, EC 2.3.1.16). Catalysed by acetyl-CoA acyltransferase: BAU06_24880.
- Acetoacetyl-CoA <=> (R)-3-Hydroxybutanoyl-CoA. (R)-3-Hydroxybutanoyl-CoA + NADP+ <=> Acetoacetyl-CoA + NADPH + H+ (R01977, EC 1.1.1.36). Catalysed by acetoacetyl-CoA reductase: BAU06_13560, BAU06_18220.
- (R)-3-Hydroxybutanoyl-CoA <=> Crotonoyl-CoA. (R)-3-Hydroxybutanoyl-CoA <=> Crotonoyl-CoA + H2O (R03027, EC 4.2.1.55). Catalysed by 3-hydroxybutyryl-CoA dehydratase: BAU06_01355, BAU06_01360.
- 2-Oxoglutarate <=> L-Glutamate. L-Glutamate + NADP+ + H2O <=> 2-Oxoglutarate + Ammonia + NADPH + H+ (R00248, EC 1.4.1.13, 1.4.1.3). Catalysed by glutamate dehydrogenase (NAD(P)+): BAU06_14820; glutamate synthase (NADPH) large chain: BAU06_00930; glutamate synthase (NADPH) small chain: gltD (BAU06_00925).
- D-Erythrose 4-phosphate + Glycerone phosphate <=> Sedoheptulose 1,7-bisphosphate. Sedoheptulose 1,7-bisphosphate <=> Glycerone phosphate + D-Erythrose 4-phosphate (R01829, EC 4.1.2.13). Catalysed by fructose-bisphosphate aldolase, class II: BAU06_05100.
- 5'-Methylthioadenosine <=> 5-Methylthio-D-ribose. 5'-Methylthioadenosine + H2O <=> Adenine + 5-Methylthio-D-ribose (R01401, EC 3.2.2.9). Catalysed by adenosylhomocysteine nucleosidase: BAU06_02445.
- 5'-Methylthioadenosine <=> S-Methyl-5-thio-D-ribose 1-phosphate. 5'-Methylthioadenosine + Orthophosphate <=> Adenine + S-Methyl-5-thio-D-ribose 1-phosphate (R01402, EC 2.4.2.28). Catalysed by purine-nucleoside/S-methyl-5'-thioadenosine phosphorylase / adenosine deaminase: BAU06_18230.
- 4-Methylthio-2-oxobutanoic acid <=> L-Methionine. 4-Methylthio-2-oxobutanoic acid + L-Glutamate <=> L-Methionine + 2-Oxoglutarate (R07396, EC 2.6.1.57). Catalysed by aromatic-amino-acid transaminase: BAU06_16120.
- Geranylgeranyl diphosphate <=> Prephytoene diphosphate. 2 Geranylgeranyl diphosphate <=> Diphosphate + Prephytoene diphosphate (R02065, EC 2.5.1.32). Catalysed by 15-cis-phytoene synthase: BAU06_17125.
- Prephytoene diphosphate <=> 15-cis-Phytoene. Prephytoene diphosphate <=> Diphosphate + 15-cis-Phytoene (R04218, EC 2.5.1.32). Catalysed by 15-cis-phytoene synthase: BAU06_17125.
- trans-Anhydromevalonate 5-phosphate <=> Isopentenyl phosphate. trans-Anhydromevalonate 5-phosphate <=> Isopentenyl phosphate + CO2 (R12895, EC 4.1.1.126). Catalysed by flavin prenyltransferase: BAU06_23715.
- Phosphoenolpyruvate <=> Pyruvate. ATP + Pyruvate <=> ADP + Phosphoenolpyruvate (R00200, EC 2.7.1.40). Catalysed by pyruvate kinase: BAU06_05975.
- 5-Methylphenazine-1-carboxylate <=> Pyocyanine. 5-Methylphenazine-1-carboxylate + NADH + Oxygen <=> Pyocyanine + NAD+ + CO2 + H2O (R11346, EC 1.14.13.218). Catalysed by 5-methylphenazine-1-carboxylate 1-monooxygenase: BAU06_23000.
- 5-Oxopentanoate <=> Glutarate. 5-Oxopentanoate + NAD+ + H2O <=> Glutarate + NADH + H+ (R02401, EC 1.2.1.20). Catalysed by succinate-semialdehyde dehydrogenase / glutarate-semialdehyde dehydrogenase: gabD, BAU06_02415, BAU06_13920, BAU06_13955, BAU06_18000, BAU06_25515.
- Glutaryl-CoA <=> Crotonoyl-CoA. Glutaryl-CoA + Electron-transferring flavoprotein <=> Crotonoyl-CoA + Reduced electron-transferring flavoprotein + CO2 (R02488, EC 1.3.8.6). Catalysed by glutaryl-CoA dehydrogenase: BAU06_05230.
- L-2-Aminoadipate <=> 2-Oxoadipate. L-2-Aminoadipate + 2-Oxoglutarate <=> 2-Oxoadipate + L-Glutamate (R01939, EC 2.6.1.39). Catalysed by 2-aminoadipate transaminase: BAU06_25080.
- D-Ribulose 1-phosphate <=> Glycerone phosphate. D-Ribulose 1-phosphate <=> Glycerone phosphate + Glycolaldehyde (R12696, EC 4.1.2.17). Catalysed by L-fuculose-phosphate aldolase: BAU06_19125.
- Demethylmenaquinol <=> Menaquinol. Demethylmenaquinol + S-Adenosyl-L-methionine <=> Menaquinol + S-Adenosyl-L-homocysteine (R09736, EC 2.1.1.163). Catalysed by demethylmenaquinone methyltransferase / 2-methoxy-6-polyprenyl-1,4-benzoquinol methylase: BAU06_23435.
- Cob(II)yrinate a,c diamide <=> Adenosyl cobyrinate a,c diamide. 2 ATP + 2 Cob(II)yrinate a,c diamide + [Reduced NADPH---hemoprotein reductase] <=> 2 Triphosphate + 2 Adenosyl cobyrinate a,c diamide + [Oxidized NADPH---hemoprotein reductase] (R12184, EC 2.5.1.17). Catalysed by cob(I)alamin adenosyltransferase: BAU06_24595.
- trans-Cinnamate <=> cis-3-(3-Carboxyethenyl)-3,5-cyclohexadiene-1,2-diol. trans-Cinnamate + Oxygen + NADH + H+ <=> cis-3-(3-Carboxyethenyl)-3,5-cyclohexadiene-1,2-diol + NAD+ (R06783, EC 1.14.12.19). Catalysed by 3-phenylpropionate/trans-cinnamate dioxygenase ferredoxin reductase component: BAU06_12315.
- trans-3-Hydroxycinnamate <=> trans-2,3-Dihydroxycinnamate. trans-3-Hydroxycinnamate + Oxygen + NADH + H+ <=> trans-2,3-Dihydroxycinnamate + H2O + NAD+ (R06787, EC 1.14.13.127). Catalysed by 3-(3-hydroxy-phenyl)propionate hydroxylase: BAU06_02065.
- Coproporphyrin III <=> Fe-coproporphyrin III. Fe-coproporphyrin III + 2 H+ <=> Coproporphyrin III + Fe2+ (R11329, EC 4.99.1.9). Catalysed by protoporphyrin/coproporphyrin ferrochelatase: BAU06_05890.
- L-Formylkynurenine <=> L-Kynurenine. L-Formylkynurenine + H2O <=> Formate + L-Kynurenine (R01959, EC 3.5.1.9). Catalysed by arylformamidase: BAU06_18005, BAU06_22850.
- Oxaloacetate <=> L-Aspartate. L-Aspartate + 2-Oxoglutarate <=> Oxaloacetate + L-Glutamate (R00355, EC 2.6.1.1). Catalysed by aspartate aminotransferase: BAU06_01985, BAU06_05805, BAU06_10970.
- N-Acetyl-L-citrulline <=> L-Citrulline. N-Acetyl-L-citrulline + H2O <=> Acetate + L-Citrulline (R09107, EC 3.5.1.16). Catalysed by acetylornithine deacetylase: BAU06_07765, BAU06_13890.
- Anthraniloyl-CoA <=> 2-Methylquinolin-4-ol. Anthraniloyl-CoA + 2 Malonyl-CoA <=> 2-Methylquinolin-4-ol + 3 CO2 + 3 CoA (R12049, EC 2.3.1.-). Catalysed by acyl carrier protein: BAU06_07885, BAU06_10090.
- Indoleglycerol phosphate <=> Indole. Indoleglycerol phosphate <=> Indole + D-Glyceraldehyde 3-phosphate (R02340, EC 4.2.1.20). Catalysed by tryptophan synthase alpha chain: BAU06_07775; tryptophan synthase beta chain: BAU06_07770.
- Acetate <=> Acetyl-CoA. ATP + Acetate + CoA <=> AMP + Diphosphate + Acetyl-CoA (R00235, EC 6.2.1.1). Catalysed by acetyl-CoA synthetase: BAU06_08060, BAU06_08195.
- L-Gulonate <=> L-Gulono-1,4-lactone. L-Gulono-1,4-lactone + H2O <=> L-Gulonate (R02933, EC 3.1.1.17). Catalysed by gluconolactonase: BAU06_00330, BAU06_05795, BAU06_06645, BAU06_09730, BAU06_12995, BAU06_17530.
- 2-Amino-3-carboxymuconate semialdehyde <=> 2-Aminomuconate semialdehyde. 2-Amino-3-carboxymuconate semialdehyde <=> 2-Aminomuconate semialdehyde + CO2 (R04323, EC 4.1.1.45). Catalysed by aminocarboxymuconate-semialdehyde decarboxylase: BAU06_18910, BAU06_20215.
- 5,10-Methylenetetrahydrofolate <=> 5-Methyltetrahydrofolate. 5-Methyltetrahydrofolate + NAD+ <=> 5,10-Methylenetetrahydrofolate + NADH + H+ (R07168, EC 1.5.1.54). Catalysed by methylenetetrahydrofolate reductase (NADH): BAU06_24475.
- L-4-Hydroxyphenylglycine + L-Arginine + L-Serine <=> Nocardicin G. 5 ATP + 3 L-4-Hydroxyphenylglycine + L-Arginine + L-Serine + H2O <=> 5 AMP + 5 Diphosphate + Nocardicin G + L-4-Hydroxyphenylglycyl-L-arginine (R10880). Catalysed by MbtH protein: BAU06_10680.
- Phosphoenolpyruvate <=> 3-Phosphonopyruvate (R00661, EC 5.4.2.9). Catalysed by phosphoenolpyruvate phosphomutase: BAU06_01990.
- Thiamin monophosphate <=> Thiamine. Thiamin monophosphate + H2O <=> Thiamine + Orthophosphate (R02135, EC 3.1.3.100). Catalysed by ribosome biogenesis GTPase / thiamine phosphate phosphatase: BAU06_17785.
- L-Tryptophan <=> Tryptamine. L-Tryptophan <=> Tryptamine + CO2 (R00685, EC 4.1.1.105, 4.1.1.28). Catalysed by aromatic-L-amino-acid/L-tryptophan decarboxylase: BAU06_07070.
- 2-trans,6-trans-Farnesal <=> Farnesoic acid. 2-trans,6-trans-Farnesal + NAD+ + H2O <=> Farnesoic acid + NADH + H+ (R08146, EC 1.2.1.3). Catalysed by aldehyde dehydrogenase (NAD+): BAU06_00435.
- (S)-Malate <=> Glyoxylate. (S)-Malate + CoA <=> Acetyl-CoA + H2O + Glyoxylate (R00472, EC 2.3.3.9). Catalysed by malate synthase: BAU06_08565.
- (S)-Allantoin <=> Allantoate. (S)-Allantoin + H2O <=> Allantoate (R02425, EC 3.5.2.5). Catalysed by allantoinase: BAU06_13205.
- L-Threonine <=> 2-Oxobutanoate. L-Threonine <=> 2-Oxobutanoate + Ammonia (R00996, EC 4.3.1.19). Catalysed by threonine dehydratase: BAU06_04565, BAU06_19150, BAU06_23495.
- S-Adenosyl-L-homocysteine <=> S-Ribosyl-L-homocysteine. S-Adenosyl-L-homocysteine + H2O <=> S-Ribosyl-L-homocysteine + Adenine (R00194, EC 3.2.2.9). Catalysed by adenosylhomocysteine nucleosidase: BAU06_02445.
- 7,8-Dihydroneopterin 3'-triphosphate <=> 6-Pyruvoyltetrahydropterin. 7,8-Dihydroneopterin 3'-triphosphate <=> 6-Pyruvoyltetrahydropterin + Triphosphate (R04286, EC 4.2.3.12). Catalysed by 6-pyruvoyltetrahydropterin/6-carboxytetrahydropterin synthase: BAU06_15175.
- L-Serine <=> O-Acetyl-L-serine. L-Serine + Acetyl-CoA <=> O-Acetyl-L-serine + CoA (R00586, EC 2.3.1.30). Catalysed by serine O-acetyltransferase: BAU06_07570.
- L-Tyrosine <=> Tyramine. L-Tyrosine <=> Tyramine + CO2 (R00736, EC 4.1.1.28). Catalysed by aromatic-L-amino-acid/L-tryptophan decarboxylase: BAU06_07070.
- Ammonia <=> L-Glutamine. ATP + L-Glutamate + Ammonia <=> ADP + Orthophosphate + L-Glutamine (R00253, EC 6.3.1.2). Catalysed by glutamine synthetase: BAU06_14495, BAU06_25720.
- (2R)-3-Sulfolactate <=> 3-Sulfopyruvate. (2R)-3-Sulfolactate + NAD+ <=> 3-Sulfopyruvate + NADH + H+ (R07136, EC 1.1.1.37). Catalysed by malate dehydrogenase: BAU06_18345.
- L-Arginine <=> L-Ornithine + Urea. L-Arginine + H2O <=> L-Ornithine + Urea (R00551, EC 3.5.3.1). Catalysed by arginase: BAU06_14705.
- 3-Oxopropanoate <=> Acetyl-CoA. 3-Oxopropanoate + CoA + NAD+ <=> Acetyl-CoA + CO2 + NADH + H+ (R00705, EC 1.2.1.18, 1.2.1.27). Catalysed by malonate-semialdehyde dehydrogenase (acetylating) / methylmalonate-semialdehyde dehydrogenase: BAU06_02525, BAU06_07980.
- 3-Oxopropanoate <=> Acetyl-CoA. 3-Oxopropanoate + CoA + NADP+ <=> Acetyl-CoA + CO2 + NADPH + H+ (R00706, EC 1.2.1.18). Catalysed by malonate-semialdehyde dehydrogenase (acetylating) / methylmalonate-semialdehyde dehydrogenase: BAU06_02525, BAU06_07980.
- L-Serine <=> Pyruvate. L-Serine <=> Pyruvate + Ammonia (R00220, EC 4.3.1.17, 4.3.1.19). Catalysed by L-serine dehydratase: BAU06_17295; threonine dehydratase: BAU06_04565, BAU06_19150, BAU06_23495.
- 3-Aminopropanal <=> beta-Alanine. 3-Aminopropanal + NAD+ + H2O <=> beta-Alanine + NADH + H+ (R00904, EC 1.2.1.3). Catalysed by aldehyde dehydrogenase (NAD+): BAU06_00435.
- 8-Amino-7-(carboxyamino)nonanoate <=> Dethiobiotin. 8-Amino-7-(carboxyamino)nonanoate + ATP <=> Dethiobiotin + ADP + Orthophosphate (R12934, EC 6.3.3.3). Catalysed by dethiobiotin synthetase: BAU06_21585.
- L-Histidine <=> Hercynine. L-Histidine + 3 S-Adenosyl-L-methionine + H+ <=> Hercynine + 3 S-Adenosyl-L-homocysteine (R01169, EC 2.1.1.44). Catalysed by L-histidine Nalpha-methyltransferase: BAU06_16620.
- UDP-2-acetamido-3-amino-2,3-dideoxy-alpha-D-glucuronate <=> UDP-2,3-diacetamido-2,3-dideoxy-alpha-D-glucuronate. Acetyl-CoA + UDP-2-acetamido-3-amino-2,3-dideoxy-alpha-D-glucuronate <=> CoA + UDP-2,3-diacetamido-2,3-dideoxy-alpha-D-glucuronate (R10100, EC 2.3.1.201). Catalysed by UDP-2-acetamido-3-amino-2,3-dideoxy-glucuronate N-acetyltransferase: BAU06_24790.
- 1D-myo-Inositol 3-phosphate <=> myo-Inositol. 1D-myo-Inositol 3-phosphate + H2O <=> myo-Inositol + Orthophosphate (R01187, EC 3.1.3.25). Catalysed by myo-inositol-1(or 4)-monophosphatase: BAU06_07125, BAU06_20270.
- N4-Acetylaminobutanal <=> 4-Acetamidobutanoate. N4-Acetylaminobutanal + NAD+ + H2O <=> 4-Acetamidobutanoate + NADH + H+ (R05050, EC 1.2.1.3). Catalysed by aldehyde dehydrogenase (NAD+): BAU06_00435.
- gamma-Glutamyl-gamma-aminobutyraldehyde <=> 4-(L-gamma-Glutamylamino)butanoate. gamma-Glutamyl-gamma-aminobutyraldehyde + NAD+ + H2O <=> 4-(L-gamma-Glutamylamino)butanoate + NADH + H+ (R07417, EC 1.2.1.99). Catalysed by 4-(gamma-glutamylamino)butanal dehydrogenase: BAU06_02245.
- gamma-Glutamyl-gamma-aminobutyraldehyde <=> 4-(L-gamma-Glutamylamino)butanoate. gamma-Glutamyl-gamma-aminobutyraldehyde + NADP+ + H2O <=> 4-(L-gamma-Glutamylamino)butanoate + NADPH + H+ (R07418, EC 1.2.1.99). Catalysed by 4-(gamma-glutamylamino)butanal dehydrogenase: BAU06_02245.
- 5-Hydroxy-L-tryptophan <=> Serotonin. 5-Hydroxy-L-tryptophan <=> Serotonin + CO2 (R02701, EC 4.1.1.28). Catalysed by aromatic-L-amino-acid/L-tryptophan decarboxylase: BAU06_07070.
- 3,4-Dihydroxy-L-phenylalanine <=> Dopamine. 3,4-Dihydroxy-L-phenylalanine <=> Dopamine + CO2 (R02080, EC 4.1.1.28). Catalysed by aromatic-L-amino-acid/L-tryptophan decarboxylase: BAU06_07070.
- (S)-Malate <=> Pyruvate + CO2. (S)-Malate + NADP+ <=> Pyruvate + CO2 + NADPH + H+ (R00216, EC 1.1.1.40). Catalysed by malate dehydrogenase (oxaloacetate-decarboxylating)(NADP+): BAU06_04895, BAU06_18295.
- Sulfate <=> Adenylyl sulfate. ATP + Sulfate <=> Diphosphate + Adenylyl sulfate (R00529, EC 2.7.7.4). Catalysed by sulfate adenylyltransferase subunit 1: BAU06_17810; sulfate adenylyltransferase subunit 2: BAU06_17815.
- 3'-Phosphoadenylyl sulfate <=> Sulfite. Thioredoxin + 3'-Phosphoadenylyl sulfate <=> Thioredoxin disulfide + Sulfite + Adenosine 3',5'-bisphosphate (R02021, EC 1.8.4.8). Catalysed by phosphoadenosine phosphosulfate reductase: BAU06_17820.
- Sulfite <=> Hydrogen sulfide. Hydrogen sulfide + 3 NADP+ + 3 H2O <=> Sulfite + 3 NADPH + 3 H+ (R00858, EC 1.8.1.2). Catalysed by sulfite reductase (NADPH) hemoprotein beta-component: BAU06_06700.
- D-Galactose <=> alpha-D-Galactose (R10619, EC 5.1.3.3). Catalysed by aldose 1-epimerase: BAU06_05625.
- 2-Oxo-2,3-dihydrofuran-5-acetate <=> 3-Oxoadipate. 2-Oxo-2,3-dihydrofuran-5-acetate + H2O <=> 3-Oxoadipate (R02991, EC 3.1.1.24). Catalysed by 3-oxoadipate enol-lactonase: BAU06_06430, BAU06_11030, BAU06_11995; 3-oxoadipate enol-lactonase / 4-carboxymuconolactone decarboxylase: BAU06_03800.
- 1-Acyl-sn-glycerol 3-phosphate <=> Phosphatidate. Phosphatidate + CoA <=> 1-Acyl-sn-glycerol 3-phosphate + Acyl-CoA (R02241, EC 2.3.1.51). Catalysed by 1-acyl-sn-glycerol-3-phosphate acyltransferase: BAU06_06015, BAU06_22735.
- (S)-1-Pyrroline-5-carboxylate <=> L-Proline. L-Proline + NAD+ <=> (S)-1-Pyrroline-5-carboxylate + NADH + H+ (R01248, EC 1.5.1.2). Catalysed by pyrroline-5-carboxylate reductase: BAU06_14670.
- N6-Hydroxy-L-lysine <=> N6-Acetyl-N6-hydroxy-L-lysine. Acetyl-CoA + N6-Hydroxy-L-lysine <=> CoA + N6-Acetyl-N6-hydroxy-L-lysine (R03168, EC 2.3.1.102). Catalysed by acetyl CoA:N6-hydroxylysine acetyl transferase: BAU06_10740.
- 3-(Methylthio)propanoyl-CoA <=> 3-(Methylthio)acryloyl-CoA. 3-(Methylthio)propanoyl-CoA + Acceptor <=> 3-(Methylthio)acryloyl-CoA + Reduced acceptor (R11130, EC 1.3.99.41). Catalysed by 3-(methylsulfanyl)propanoyl-CoA dehydrogenase: BAU06_17850.
- dTDP-4-oxo-6-deoxy-D-glucose <=> dTDP-4-amino-4,6-dideoxy-D-galactose. dTDP-4-amino-4,6-dideoxy-D-galactose + 2-Oxoglutarate <=> dTDP-4-oxo-6-deoxy-D-glucose + L-Glutamate (R04438, EC 2.6.1.59). Catalysed by dTDP-4-amino-4,6-dideoxygalactose transaminase: BAU06_11215.
- Prephenate <=> 3-(4-Hydroxyphenyl)pyruvate. Prephenate + NAD+ <=> 3-(4-Hydroxyphenyl)pyruvate + CO2 + NADH + H+ (R01728, EC 1.3.1.12). Catalysed by prephenate dehydrogenase: BAU06_17925.
- Prephenate <=> L-Arogenate. Oxaloacetate + L-Arogenate <=> L-Aspartate + Prephenate (R01731, EC 2.6.1.57). Catalysed by aromatic-amino-acid transaminase: BAU06_16120.
- L-Arogenate <=> L-Phenylalanine. L-Arogenate <=> L-Phenylalanine + H2O + CO2 (R00691, EC 4.2.1.51, 4.2.1.91). Catalysed by cyclohexadienyl dehydratase: BAU06_04795; chorismate mutase / prephenate dehydratase: BAU06_17935.
- Betaine aldehyde <=> Betaine. Betaine aldehyde + NAD+ + H2O <=> Betaine + NADH + 2 H+ (R02565, EC 1.2.1.8). Catalysed by betaine-aldehyde dehydrogenase: BAU06_03165, BAU06_14985, BAU06_19700.
- Betaine aldehyde <=> Betaine. Betaine aldehyde + NADP+ + H2O <=> Betaine + NADPH + 2 H+ (R02566, EC 1.2.1.8). Catalysed by betaine-aldehyde dehydrogenase: BAU06_03165, BAU06_14985, BAU06_19700.
- Nitrite <=> Ammonia. Ammonia + 3 NAD+ + 2 H2O <=> Nitrite + 3 NADH + 3 H+ (R00787, EC 1.7.1.15). Catalysed by nitrite reductase (NADH) large subunit: BAU06_06400; nitrite reductase (NADH) small subunit: BAU06_06395.
- Hexadecanoic acid <=> Palmitoyl-CoA. ATP + Hexadecanoic acid + CoA <=> AMP + Palmitoyl-CoA + Diphosphate (R01280, EC 6.2.1.3). Catalysed by long-chain-fatty-acid---CoA ligase: BAU06_12430, BAU06_13695, BAU06_20275, BAU06_24265.
